SRR9221928.asm1 (Gibbons-Lab/2021_microbiome_course_data): Valine, leucine and isoleucine degradation
Organism: an organism or community that the file does not name
9 reactions and 10 genes.
The model file names no subsystems; reactions are grouped by the subsystem or pathway that their identifiers have in BiGG, VMH, KEGG or MetaCyc, so a group may be only a fragment of its pathway.

1. 2 Methylprop 2 enoyl CoA  2 Methylbut 2 enoyl CoA, EC 4.2.1.17
   Trans-2-Methylbut-2-enoyl-CoA + H2O → (S)-3-Hydroxy-2-methylbutyryl-CoA  (cytosol)
   Genes: k141_268_22

2. 3 hydroxyacyl CoA dehydrogenase  2 Methylacetoacetyl CoA, EC 1.1.1.178, 1.1.1.35
   (S)-3-Hydroxy-2-methylbutyryl-CoA + NAD+ ⇌ 2-Methyl-3-acetoacetyl-CoA + H+ + NADH  (cytosol)
   Genes: k141_303_258

3. 2-Methylacetyl-CoA thiolase, EC 2.3.1.16, 2.3.1.9
   2-Methyl-3-acetoacetyl-CoA + CoA → Acetyl-CoA + Propanoyl-CoA  (cytosol)

4. Methylcrotonoyl-CoA carboxylase, EC 6.4.1.4
   3-Methylbut-2-enoyl-CoA + ATP + Bicarbonate → 3-Methylglutaconyl-CoA + ADP + H+ + Phosphate  (cytosol)
   Genes: k141_326_30 or (k141_174_37 and k141_174_38)

5. Methylglutaconyl-CoA hydratase, EC 4.2.1.18
   3-Methylglutaconyl-CoA + H2O ⇌ Hydroxymethylglutaryl CoA  (cytosol)

6. 2-oxoisovalerate dehydrogenase (acylating; 4-methyl-2-oxopentaoate), EC 1.2.1.25
   4-Methyl-2-oxopentanoate + CoA + NAD+ ⇌ CO2 + Isovaleryl-CoA + NADH  (cytosol)
   Genes: (k141_174_25 and k141_174_65) or (k141_174_64 and k141_174_65) or (k141_174_64 and k141_393_272) or (k141_174_65 and k141_393_272) or (k141_102_107 and k141_174_64 and k141_174_65)

7. 2-oxoisovalerate dehydrogenase (acylating; 3-methyl-2-oxobutanoate), EC 1.2.1.25
   3-Methyl-2-oxobutanoate + CoA + NAD+ → CO2 + Isobutyryl-CoA + NADH  (cytosol)
   Genes: (k141_174_25 and k141_174_65) or (k141_174_64 and k141_174_65) or (k141_174_64 and k141_393_272) or (k141_174_65 and k141_393_272) or (k141_102_107 and k141_174_64 and k141_174_65)

8. R02661
   FAD + Isobutyryl-CoA ⇌ 2-Methylprop-2-enoyl-CoA + FADH2  (cytosol)

9. 2-oxoisovalerate dehydrogenase (acylating; 3-methyl-2-oxopentanoate), EC 1.2.1.25
   (S)-3-Methyl-2-oxopentanoate + CoA + NAD+ → 2-Methylbutanoyl-CoA + CO2 + NADH  (cytosol)
   Genes: (k141_174_25 and k141_174_65) or (k141_174_64 and k141_174_65) or (k141_174_64 and k141_393_272) or (k141_174_65 and k141_393_272) or (k141_102_107 and k141_174_64 and k141_174_65)

Genes: k141_268_22, k141_303_258, k141_326_30, k141_174_37, k141_174_38, k141_174_25, k141_174_65, k141_174_64, k141_393_272, k141_102_107